Glycerophospholipid metabolism in Levilactobacillus brevis AG48
Subsystem of Lactobacillus brevis AG48 (Tjmoutinho/Lactobacillus), a genome-scale metabolic model of Levilactobacillus brevis AG48. It holds 9 reactions and 9 genes.
The model file names no subsystems; reactions are grouped by the subsystem or pathway that their identifiers have in BiGG, VMH, KEGG or MetaCyc, so a group may be only a fragment of its pathway.

1. Serine-phosphoethanolamine ethanolaminephosphohydrolase (rxn02026_c), EC 3.1.4.13
   H2O + Serine phosphoethanolamine <=> L-Serine + H+ + Phosphoethanolamine  (cytosol)
   Genes: 1384064_._3_._peg_._1474

2. CTP:ethanolamine-phosphate cytidylyltransferase (rxn01479_c), EC 2.7.7.14
   CTP + Phosphoethanolamine <=> PPi + CDPethanolamine  (cytosol)
   Genes: 1384064_._3_._peg_._330

3. sn-Glycero-3-phosphocholine glycerophosphohydrolase (rxn00758_c), EC 3.1.4.2, 3.1.4.46
   H2O + Glycerophosphocholine => H+ + Glycerol-3-phosphate + Choline  (cytosol)
   Genes: 1384064_._3_._peg_._1120 or 1384064_._3_._peg_._296 or 1384064_._3_._peg_._470

4. sn-Glycerol-3-phosphate:NADP+ 2-oxidoreductase (rxn00612_c), EC 1.1.1.94
   NADP + Glycerol-3-phosphate <=> NADPH + H+ + Glycerone-phosphate  (cytosol)
   Genes: 1384064_._3_._peg_._592 or 1384064_._3_._peg_._592

5. sn-Glycerol-3-phosphate:NAD+ 2-oxidoreductase (rxn00611_c), EC 1.1.1.8, 1.1.1.94
   NAD + Glycerol-3-phosphate <=> NADH + H+ + Glycerone-phosphate  (cytosol)
   Genes: 1384064_._3_._peg_._592 or 1384064_._3_._peg_._592

6. CTP:sn-glycerol-3-phosphate cytidylyltransferase (rxn00621_c), EC 2.7.7.39
   CTP + Glycerol-3-phosphate <=> PPi + CDPglycerol  (cytosol)
   Genes: 1384064_._3_._peg_._1962

7. ATP:choline phosphotransferase (rxn00751_c), EC 2.7.1.32
   ATP + Choline <=> ADP + H+ + Phosphocholine  (cytosol)
   Genes: 1384064_._3_._peg_._154

8. sn-Glycero-3-phosphoethanolamine glycerophosphohydrolase (rxn01073_c), EC 3.1.4.2, 3.1.4.46
   H2O + Glycerophosphoethanolamine => H+ + Glycerol-3-phosphate + Aminoethanol  (cytosol)
   Genes: 1384064_._3_._peg_._1120 or 1384064_._3_._peg_._296 or 1384064_._3_._peg_._470

9. ethanolamine ammonia-lyase (acetaldehyde-forming) (rxn00539_c), EC 4.3.1.7
   Aminoethanol => NH3 + Acetaldehyde  (cytosol)
   Genes: 1384064_._3_._peg_._1012